Selenium Metabolism (SMP0473612)

Organism: Escherichia coli str. K-12 substr. DH10B
Category: Metabolite Pathway / Metabolic
Propagated by homology from SMP0001908

Summary
The selenium metabolism begins with the introduction of selenate and selenite to the cytosol through a sulphate permease system. Once in the cell, selenate can be reduced to selenite through nitrate reductases A and Z. Selenite then interacts with glutathione and 2 hydrogen ions resulting in the release of 2 water molecules, a hydroxide molecule, a glutathione disulfide and a selenodiglutathione. The latter compound then reacts with NADPH+H resulting in the release of a NADP, a glutathione and a glutathioselenol. Glutathiolselenol can then be oxidize resulting in a a glutathiolselenol ion which can then interact with a water molecule resulting in a release of glutathion and selenium Glutathiolselenol can also react with NADPH and hydrogen ion resulting in a release of glutathione, NADP, a hydroxide molecule and a hydrogen selenide. This compound can react in a reversible reaction by being oxidized resulting in a hydrogen selenide ion . This compound can then be phosphorylated by interacting with an ATP and releasing a AMP, a phosphate and a selenophosphate.

References
PMID 2233673, PMID 2674654, PMID 8905232, PMID 9278503, PMID 2832376, PMID 9097039, PMID 16738553, PMID 9097040